Metabolic pathways - Vreelandella alkaliphila (part 7 of 9)
KEGG pathway halk01100
Organism: Vreelandella alkaliphila (Prokaryotes > Bacteria > other Gammaproteobacteria > Vreelandella)
Projected from a reference pathway through KEGG orthologs, so not all of it need apply to this organism.

## Further reactions
* L-Glutamate <=> D-Glutamate (R00260, EC 5.1.1.3). Catalysed by glutamate racemase: CUU95_00685.
* 2-Oxoglutarate <=> L-Glutamate. 2 L-Glutamate + NADP+ <=> L-Glutamine + 2-Oxoglutarate + NADPH + H+ (R00114, EC 1.4.1.13). Catalysed by glutamate synthase (NADPH) large chain: CUU95_02470; glutamate synthase (NADPH) small chain: CUU95_02465.
* L-Glutamate <=> (S)-1-Pyrroline-5-carboxylate. (S)-1-Pyrroline-5-carboxylate + NAD+ + 2 H2O <=> L-Glutamate + NADH + H+ (R00707, EC 1.2.1.88). Catalysed by RHH-type transcriptional regulator, proline utilization regulon repressor / proline dehydrogenase / delta 1-pyrroline-5-carboxylate dehydrogenase: CUU95_17545.
* 2-Oxoglutarate <=> L-Glutamate. L-Glutamate + NAD+ + H2O <=> 2-Oxoglutarate + Ammonia + NADH + H+ (R00243, EC 1.4.1.2). Catalysed by glutamate dehydrogenase: CUU95_00675.
* Glyoxylate <=> 2-Hydroxy-3-oxopropanoate. 2 Glyoxylate <=> 2-Hydroxy-3-oxopropanoate + CO2 (R00013, EC 4.1.1.47). Catalysed by tartronate-semialdehyde synthase: gcl (CUU95_17415).
* (4R)-4-Hydroxy-2-oxoglutarate <=> L-erythro-4-Hydroxyglutamate. L-erythro-4-Hydroxyglutamate + 2-Oxoglutarate <=> (4R)-4-Hydroxy-2-oxoglutarate + L-Glutamate (R05052, EC 2.6.1.1). Catalysed by aspartate aminotransferase: CUU95_16305.
* L-erythro-4-Hydroxyglutamate <=> L-1-Pyrroline-3-hydroxy-5-carboxylate. L-1-Pyrroline-3-hydroxy-5-carboxylate + NAD+ + 2 H2O <=> L-erythro-4-Hydroxyglutamate + NADH + H+ (R04444, EC 1.2.1.88). Catalysed by RHH-type transcriptional regulator, proline utilization regulon repressor / proline dehydrogenase / delta 1-pyrroline-5-carboxylate dehydrogenase: CUU95_17545.
* L-erythro-4-Hydroxyglutamate <=> L-1-Pyrroline-3-hydroxy-5-carboxylate. L-1-Pyrroline-3-hydroxy-5-carboxylate + NADP+ + 2 H2O <=> L-erythro-4-Hydroxyglutamate + NADPH + H+ (R04445, EC 1.2.1.88). Catalysed by RHH-type transcriptional regulator, proline utilization regulon repressor / proline dehydrogenase / delta 1-pyrroline-5-carboxylate dehydrogenase: CUU95_17545.
* L-erythro-4-Hydroxyglutamate <=> L-4-Hydroxyglutamate semialdehyde. L-erythro-4-Hydroxyglutamate + NADH + H+ <=> L-4-Hydroxyglutamate semialdehyde + NAD+ + H2O (R05051, EC 1.2.1.88). Catalysed by RHH-type transcriptional regulator, proline utilization regulon repressor / proline dehydrogenase / delta 1-pyrroline-5-carboxylate dehydrogenase: CUU95_17545.
* Glyoxylate <=> Glycolate. Glycolate + Acceptor <=> Glyoxylate + Reduced acceptor (R00476, EC 1.1.99.14). Catalysed by glycolate dehydrogenase FAD-linked subunit: CUU95_10035; glycolate dehydrogenase FAD-binding subunit: CUU95_10030; glycolate dehydrogenase iron-sulfur subunit: CUU95_10025.
* Pyridoxine <=> Pyridoxine phosphate. Pyridoxine + Orthophosphate <=> Pyridoxine phosphate + H2O (R01911, EC 3.1.3.74). Catalysed by sugar-phosphatase / pyridoxal phosphatase: CUU95_00865.
* Hydroxypyruvate <=> 2-Hydroxy-3-oxopropanoate (R01394, EC 5.3.1.22). Catalysed by hydroxypyruvate isomerase: CUU95_08205, hyi (CUU95_17410).
* Glycine <=> L-Threonine. L-Threonine <=> Glycine + Acetaldehyde (R00751, EC 4.1.2.48). Catalysed by threonine aldolase: CUU95_01800, CUU95_11870.
* Ammonia <=> Carbamoyl phosphate. ATP + Ammonia + HCO3- <=> ADP + Carbamoyl phosphate + H2O (R00150, EC 2.7.2.2). Catalysed by carbamate kinase: arcC (CUU95_01415).
* Pyruvate <=> (S)-Lactate. (S)-Lactate + 2 Ferricytochrome c <=> Pyruvate + 2 Ferrocytochrome c + 2 H+ (R00196, EC 1.1.2.3). Catalysed by L-lactate dehydrogenase (cytochrome): lldD (CUU95_05535), lldD (CUU95_15495).
* Acetate <=> Acetyl adenylate. ATP + Acetate <=> Diphosphate + Acetyl adenylate (R00316, EC 6.2.1.1). Catalysed by acetyl-CoA synthetase: acs, CUU95_17775.
* Acetyl adenylate <=> Acetyl-CoA. Acetyl adenylate + CoA <=> AMP + Acetyl-CoA (R00236, EC 6.2.1.1). Catalysed by acetyl-CoA synthetase: acs, CUU95_17775.
* Acetaldehyde <=> Acetate. Acetaldehyde + NAD+ + H2O <=> Acetate + NADH + H+ (R00710, EC 1.2.1.3). Catalysed by alcohol / (R,R)-butanediol / aldehyde dehydrogenase: CUU95_01410.
* Acetaldehyde <=> Acetate. Acetaldehyde + NADP+ + H2O <=> Acetate + NADPH + H+ (R00711, EC 1.2.1.-). Catalysed by aldehyde dehydrogenase: CUU95_10205.
* Acetaldehyde <=> Phosphonoacetaldehyde. Phosphonoacetaldehyde + H2O <=> Acetaldehyde + Orthophosphate (R00747, EC 3.11.1.1). Catalysed by phosphonoacetaldehyde hydrolase: CUU95_08160.
* Acetyl phosphate <=> Acetate. Acetyl phosphate + H2O <=> Acetate + Orthophosphate (R00317, EC 3.6.1.7). Catalysed by acylphosphatase: CUU95_15190.
* Pyruvate <=> Acetyl-CoA. Pyruvate + CoA + NAD+ <=> Acetyl-CoA + CO2 + NADH + H+ (R00209, EC 1.2.1.104). Catalysed by pyruvate dehydrogenase E1 component: aceE (CUU95_09850), aceE (CUU95_17385); dihydrolipoyl dehydrogenase: lpdA; pyruvate dehydrogenase E2 component (dihydrolipoyllysine-residue acetyltransferase): aceF (CUU95_17390).
* Pyruvate <=> (R)-Lactate. (R)-Lactate + NAD+ <=> Pyruvate + NADH + H+ (R00704, EC 1.1.1.28). Catalysed by D-lactate dehydrogenase: CUU95_06615.
* Pyruvate <=> L-Cysteine. L-Cysteine + H2O <=> Hydrogen sulfide + Pyruvate + Ammonia (R00782, EC 4.4.1.13). Catalysed by cysteine-S-conjugate beta-lyase: CUU95_03965.
* L-Cystine <=> Thiocysteine. L-Cystine + H2O <=> Pyruvate + Ammonia + Thiocysteine (R02408, EC 4.4.1.13). Catalysed by cysteine-S-conjugate beta-lyase: CUU95_03965.
* L-Cysteate <=> 3-Sulfopyruvate. L-Cysteate + 2-Oxoglutarate <=> 3-Sulfopyruvate + L-Glutamate (R02433, EC 2.6.1.1). Catalysed by aspartate aminotransferase: CUU95_16305.
* D-Alanine <=> D-Alanyl-D-alanine. ATP + 2 D-Alanine <=> ADP + Orthophosphate + D-Alanyl-D-alanine (R01150, EC 6.3.2.4). Catalysed by D-alanine-D-alanine ligase: CUU95_12665, CUU95_13580.
* Pyruvate <=> Mercaptopyruvate. Mercaptopyruvate + Thioredoxin <=> Hydrogen sulfide + Pyruvate + Thioredoxin disulfide (R03105, EC 2.8.1.2). Catalysed by thiosulfate/3-mercaptopyruvate sulfurtransferase: CUU95_07270, CUU95_13155.
* L-Cysteine <=> D-Cysteine (R00903, EC 5.1.1.10). Catalysed by amino-acid racemase: CUU95_01155; amino-acid racemase: alr.
* 3-Sulfinylpyruvate <=> 3-Sulfino-L-alanine. 3-Sulfino-L-alanine + 2-Oxoglutarate <=> 3-Sulfinylpyruvate + L-Glutamate (R02619, EC 2.6.1.1). Catalysed by aspartate aminotransferase: CUU95_16305.
* L-Cysteine + [Enzyme]-cysteine <=> [Enzyme]-S-sulfanylcysteine. [Enzyme]-cysteine + L-Cysteine <=> [Enzyme]-S-sulfanylcysteine + L-Alanine (R07460, EC 2.8.1.7). Catalysed by cysteine desulfurase: CUU95_02865.
* 3-Sulfino-L-alanine <=> Hypotaurine. 3-Sulfino-L-alanine <=> Hypotaurine + CO2 (R02466, EC 4.1.1.15). Catalysed by glutamate decarboxylase: CUU95_09495.
* Taurine <=> L-Cysteate. L-Cysteate <=> Taurine + CO2 (R01682, EC 4.1.1.15). Catalysed by glutamate decarboxylase: CUU95_09495.
* Sulfoacetaldehyde <=> 2-Hydroxyethanesulfonate. Sulfoacetaldehyde + NADPH + H+ <=> 2-Hydroxyethanesulfonate + NADP+ (R02600, EC 1.1.1.313). Catalysed by sulfoacetaldehyde reductase: CUU95_08810.
* Mercaptopyruvate <=> L-Cysteine. L-Cysteine + 2-Oxoglutarate <=> Mercaptopyruvate + Glutamate (R00896, EC 2.6.1.1). Catalysed by aspartate aminotransferase: CUU95_16305.
* Phosphoenolpyruvate <=> Pyruvate. Nucleoside triphosphate + Pyruvate <=> NDP + Phosphoenolpyruvate (R02320, EC 2.7.1.40). Catalysed by pyruvate kinase: pyk.
* Oxaloacetate <=> L-Aspartate. L-Aspartate + H2O + Oxygen <=> Oxaloacetate + Ammonia + Hydrogen peroxide (R00357, EC 1.4.3.16). Catalysed by L-aspartate oxidase: nadB.
* Oxaloacetate <=> Pyruvate. Oxaloacetate + 2 Sodium cation <=> Pyruvate + CO2 + 2 Sodium cation (R12212, EC 7.2.4.2). Catalysed by oxaloacetate decarboxylase (Na+ extruding) subunit alpha: oadA (CUU95_02355); oxaloacetate decarboxylase (Na+ extruding) subunit gamma: CUU95_02360; carboxybiotin decarboxylase: CUU95_02350.
* L-Threonine O-3-phosphate <=> D-1-Aminopropan-2-ol O-phosphate. L-Threonine O-3-phosphate <=> D-1-Aminopropan-2-ol O-phosphate + CO2 (R06530, EC 4.1.1.81). Catalysed by threonine-phosphate decarboxylase: CUU95_17120.
* Glyoxylate <=> Glycolate. Glycolate + NAD+ <=> Glyoxylate + NADH + H+ (R00717, EC 1.1.1.29). Catalysed by glycerate dehydrogenase: CUU95_15195.
* 2-Oxoglutarate <=> Succinyl-CoA. 2-Oxoglutarate + CoA + NAD+ <=> Succinyl-CoA + CO2 + NADH + H+ (R08549, EC 1.2.1.105). Catalysed by 2-oxoglutarate dehydrogenase E1 component: CUU95_00940; dihydrolipoyl dehydrogenase: lpdA; 2-oxoglutarate dehydrogenase E2 component (dihydrolipoamide succinyltransferase): CUU95_00935.
* D-Glutamate <=> D-Glutamine. D-Glutamine + H2O <=> D-Glutamate + Ammonia (R01579, EC 3.5.1.2). Catalysed by glutaminase: CUU95_16785.
* L-Glutamine <=> D-Glutamine (R00579, EC 5.1.1.10). Catalysed by amino-acid racemase: CUU95_01155; amino-acid racemase: alr.
* 2-Methylprop-2-enoyl-CoA <=> (S)-3-Hydroxyisobutyryl-CoA. 2-Methylprop-2-enoyl-CoA + H2O <=> (S)-3-Hydroxyisobutyryl-CoA (R04224, EC 4.2.1.17). Catalysed by enoyl-CoA hydratase: CUU95_07660; 3-hydroxyacyl-CoA dehydrogenase / enoyl-CoA hydratase / 3-hydroxybutyryl-CoA epimerase / enoyl-CoA isomerase: CUU95_17645.
* (S)-3-Hydroxyisobutyrate <=> (S)-Methylmalonate semialdehyde. (S)-3-Hydroxyisobutyrate + NAD+ <=> (S)-Methylmalonate semialdehyde + NADH + H+ (R05066, EC 1.1.1.31). Catalysed by 3-hydroxyisobutyrate dehydrogenase: mmsB (CUU95_14090).
* (S)-Methylmalonate semialdehyde <=> Propanoyl-CoA. (S)-Methylmalonate semialdehyde + CoA + NAD+ <=> Propanoyl-CoA + CO2 + NADH + H+ (R00935, EC 1.2.1.27). Catalysed by malonate-semialdehyde dehydrogenase (acetylating) / methylmalonate-semialdehyde dehydrogenase: mmsA.
* (S)-Methylmalonate semialdehyde <=> L-3-Aminoisobutanoate. L-Alanine + (S)-Methylmalonate semialdehyde <=> Pyruvate + L-3-Aminoisobutanoate (R04187, EC 2.6.1.18). Catalysed by beta-alanine--pyruvate transaminase: CUU95_08475.
* (S)-Methylmalonate semialdehyde <=> L-3-Aminoisobutanoate. L-3-Aminoisobutanoate + 2-Oxoglutarate <=> (S)-Methylmalonate semialdehyde + L-Glutamate (R04188, EC 2.6.1.22). Catalysed by 4-aminobutyrate aminotransferase / (S)-3-amino-2-methylpropionate transaminase / 5-aminovalerate transaminase: gabT.
* 2-Methylpropanoyl-CoA <=> [Dihydrolipoyllysine-residue (2-methylpropanoyl)transferase] S-(2-methylpropanoyl)dihydrolipoyllysine. 2-Methylpropanoyl-CoA + Enzyme N6-(dihydrolipoyl)lysine <=> CoA + [Dihydrolipoyllysine-residue (2-methylpropanoyl)transferase] S-(2-methylpropanoyl)dihydrolipoyllysine (R02662, EC 2.3.1.168). Catalysed by 2-oxoisovalerate dehydrogenase E2 component (dihydrolipoyl transacylase): CUU95_15740.
* (9Z,12Z,15Z)-Octadecatrienoic acid <=> Phosphatidylcholine. Phosphatidylcholine + H2O <=> 1-Acyl-sn-glycero-3-phosphocholine + (9Z,12Z,15Z)-Octadecatrienoic acid (R07859, EC 3.1.1.4). Catalysed by phospholipase A1/A2: CUU95_00205.
* (9Z,12Z,15Z)-Octadecatrienoic acid <=> Phosphatidylcholine. Phosphatidylcholine + H2O <=> 2-Acyl-sn-glycero-3-phosphocholine + (9Z,12Z,15Z)-Octadecatrienoic acid (R07860, EC 3.1.1.32). Catalysed by phospholipase A1/A2: CUU95_00205.
* D-Phenylalanine <=> Phenylpyruvate. D-Phenylalanine + H2O + Quinone <=> Phenylpyruvate + Ammonia + Hydroquinone (R01374, EC 1.4.5.1). Catalysed by D-amino-acid dehydrogenase: CUU95_08320.
* Phenylpyruvate <=> 2-Hydroxyphenylacetate. Phenylpyruvate + Oxygen <=> 2-Hydroxyphenylacetate + CO2 (R01372, EC 1.13.11.27). Catalysed by 4-hydroxyphenylpyruvate dioxygenase: hppD.
* 2-Phenylacetamide <=> Phenylacetic acid. 2-Phenylacetamide + H2O <=> Phenylacetic acid + Ammonia (R02540, EC 3.5.1.4). Catalysed by amidase: CUU95_12960.
* L-Phenylalanine <=> 2-Phenylacetamide. L-Phenylalanine + Oxygen <=> 2-Phenylacetamide + CO2 (R00698, EC 1.11.1.21). Catalysed by catalase-peroxidase: katG (CUU95_08055).
* 4-Coumaryl alcohol <=> p-Hydroxyphenyl lignin (R04007, EC 1.11.1.21). Catalysed by catalase-peroxidase: katG.
* Coniferyl alcohol <=> Guaiacyl lignin (R02596, EC 1.11.1.21). Catalysed by catalase-peroxidase: katG.
* Sinapyl alcohol <=> Syringyl lignin (R03919, EC 1.11.1.21). Catalysed by catalase-peroxidase: katG.
* Itaconate <=> Itaconyl-CoA. ATP + Itaconate + CoA <=> ADP + Orthophosphate + Itaconyl-CoA (R02404, EC 6.2.1.5). Catalysed by succinyl-CoA synthetase alpha subunit: CUU95_00920; succinyl-CoA synthetase beta subunit: CUU95_00925.
* 2-Aminomuconate <=> gamma-Oxalocrotonate. 2-Aminomuconate + H2O <=> gamma-Oxalocrotonate + Ammonia (R03887, EC 3.5.99.5). Catalysed by 2-aminomuconate deaminase: CUU95_03810.
* Glycerone phosphate <=> Methylglyoxal. Glycerone phosphate <=> Methylglyoxal + Orthophosphate (R01016, EC 4.2.3.3). Catalysed by methylglyoxal synthase: CUU95_17315.
* 2-Deoxy-5-keto-D-gluconic acid 6-phosphate <=> 2-Deoxy-5-keto-D-gluconic acid. 2-Deoxy-5-keto-D-gluconic acid + ATP <=> 2-Deoxy-5-keto-D-gluconic acid 6-phosphate + ADP (R05661, EC 2.7.1.92). Catalysed by 5-dehydro-2-deoxygluconokinase: iolC (CUU95_08210).
* D-Fructose 6-phosphate <=> D-Fructose 1,6-bisphosphate. Diphosphate + D-Fructose 6-phosphate <=> Orthophosphate + D-Fructose 1,6-bisphosphate (R00764, EC 2.7.1.90). Catalysed by ATP-dependent phosphofructokinase / diphosphate-dependent phosphofructokinase: CUU95_14745.
* GTP <=> GMP. GTP + H2O <=> GMP + Diphosphate (R00426, EC 3.6.1.9). Catalysed by nucleoside triphosphate diphosphatase: CUU95_13970.
* GTP <=> Guanosine 3'-diphosphate 5'-triphosphate. ATP + GTP <=> AMP + Guanosine 3'-diphosphate 5'-triphosphate (R00429, EC 2.7.6.5). Catalysed by GTP pyrophosphokinase: CUU95_13965; GTP diphosphokinase / guanosine-3',5'-bis(diphosphate) 3'-diphosphatase: CUU95_06235.
* Guanosine 3'-diphosphate 5'-triphosphate <=> Guanosine 3',5'-bis(diphosphate). Guanosine 3'-diphosphate 5'-triphosphate + H2O <=> Guanosine 3',5'-bis(diphosphate) + Orthophosphate (R03409, EC 3.6.1.11, 3.6.1.40). Catalysed by exopolyphosphatase / guanosine-5'-triphosphate,3'-diphosphate pyrophosphatase: ppx (CUU95_03305).
* Guanosine 3',5'-bis(diphosphate) <=> GDP. Guanosine 3',5'-bis(diphosphate) + H2O <=> GDP + Diphosphate (R00336, EC 3.1.7.2). Catalysed by GTP diphosphokinase / guanosine-3',5'-bis(diphosphate) 3'-diphosphatase: CUU95_06235.
* GDP <=> GTP. GTP + Pyruvate <=> GDP + Phosphoenolpyruvate (R00430, EC 2.7.1.40). Catalysed by pyruvate kinase: pyk.
* Guanine <=> GMP. GMP + Diphosphate <=> Guanine + 5-Phospho-alpha-D-ribose 1-diphosphate (R01229, EC 2.4.2.22, 2.4.2.8). Catalysed by hypoxanthine phosphoribosyltransferase: CUU95_16120; xanthine phosphoribosyltransferase: CUU95_16190.
* Xanthine <=> Xanthosine 5'-phosphate. Xanthosine 5'-phosphate + Diphosphate <=> Xanthine + 5-Phospho-alpha-D-ribose 1-diphosphate (R02142, EC 2.4.2.22, 2.4.2.8). Catalysed by hypoxanthine phosphoribosyltransferase: CUU95_16120; xanthine phosphoribosyltransferase: CUU95_16190.
* Xanthosine 5'-phosphate <=> Xanthosine. Xanthosine 5'-phosphate + H2O <=> Xanthosine + Orthophosphate (R02719, EC 3.1.3.5). Catalysed by 5'/3'-nucleotidase: CUU95_10505.
* Xanthosine <=> Xanthine. Xanthosine + Orthophosphate <=> Xanthine + alpha-D-Ribose 1-phosphate (R02297, EC 2.4.2.1). Catalysed by purine-nucleoside phosphorylase: deoD.
* dGTP <=> dGMP. dGTP + H2O <=> dGMP + Diphosphate (R01855, EC 3.6.1.-). Catalysed by XTP/dITP diphosphohydrolase: rdgB (CUU95_05915).
* dGTP <=> Deoxyguanosine. dGTP + H2O <=> Deoxyguanosine + Triphosphate (R01856, EC 3.1.5.1). Catalysed by dGTPase: CUU95_05665.
* Deoxyguanosine <=> dGMP. dGMP + H2O <=> Deoxyguanosine + Orthophosphate (R01968, EC 3.1.3.5). Catalysed by 5'/3'-nucleotidase: CUU95_10505.
* Deoxyguanosine <=> Guanine. Deoxyguanosine + Orthophosphate <=> Guanine + 2-Deoxy-D-ribose 1-phosphate (R01969, EC 2.4.2.1). Catalysed by purine-nucleoside phosphorylase: deoD.
* Dihydrofolate <=> Folate. Dihydrofolate + NAD+ <=> Folate + NADH + H+ (R02235, EC 1.5.1.3). Catalysed by dihydrofolate reductase: CUU95_12440.
* Folate <=> Tetrahydrofolate. Tetrahydrofolate + 2 NAD+ <=> Folate + 2 NADH + 2 H+ (R00937, EC 1.5.1.3). Catalysed by dihydrofolate reductase: CUU95_12440.
* Tetrahydrofolate <=> 10-Formyltetrahydrofolate. 10-Formyltetrahydrofolate + H2O <=> Formate + Tetrahydrofolate (R00944, EC 3.5.1.10). Catalysed by formyltetrahydrofolate deformylase: purU (CUU95_03860), purU (CUU95_16150).
* Folinic acid <=> 5,10-Methenyltetrahydrofolate. ATP + Folinic acid + H+ <=> ADP + Orthophosphate + 5,10-Methenyltetrahydrofolate (R02301, EC 6.3.3.2). Catalysed by 5-formyltetrahydrofolate cyclo-ligase: CUU95_05775.
* Tetrahydrofolate <=> 10-Formyltetrahydrofolate. L-Methionyl-tRNA + 10-Formyltetrahydrofolate <=> Tetrahydrofolate + N-Formylmethionyl-tRNA (R03940, EC 2.1.2.9). Catalysed by methionyl-tRNA formyltransferase: CUU95_02970.
* Tetrahydrofolate <=> 5,10-Methenyltetrahydrofolate. 5'-Phosphoribosylglycinamide + 5,10-Methenyltetrahydrofolate + H2O <=> 5'-Phosphoribosyl-N-formylglycinamide + Tetrahydrofolate (R04326, EC 2.1.2.2). Catalysed by phosphoribosylglycinamide formyltransferase 1: CUU95_16270.
* Folate <=> Tetrahydrofolate. Tetrahydrofolate + 2 NADP+ <=> Folate + 2 NADPH + 2 H+ (R00940, EC 1.5.1.3). Catalysed by dihydrofolate reductase: CUU95_12440.
* Dihydrofolate <=> Folate. Dihydrofolate + NADP+ <=> Folate + NADPH + H+ (R02236, EC 1.5.1.3). Catalysed by dihydrofolate reductase: CUU95_12440.
* L-Methionine <=> Methanethiol. O-Acetyl-L-homoserine + Methanethiol <=> L-Methionine + Acetate (R00651, EC 2.5.1.49). Catalysed by O-acetylhomoserine (thiol)-lyase: CUU95_07920.
* Thiosulfate <=> Sulfite. Thiosulfate + Cyanide ion <=> Sulfite + Thiocyanate (R01931, EC 2.8.1.1). Catalysed by thiosulfate/3-mercaptopyruvate sulfurtransferase: CUU95_07270, CUU95_13155.
* P1,P4-Bis(5'-adenosyl)tetraphosphate <=> ADP. P1,P4-Bis(5'-adenosyl)tetraphosphate + H2O <=> 2 ADP (R00125, EC 3.6.1.41). Catalysed by bis(5'-nucleosyl)-tetraphosphatase (symmetrical): CUU95_10585.
* AMP <=> Adenine. AMP + H2O <=> Adenine + D-Ribose 5-phosphate (R00182, EC 3.2.2.4). Catalysed by pyrimidine/purine-5'-nucleotide nucleosidase: CUU95_14995.
* Adenosine <=> Adenine. Adenosine + Orthophosphate <=> Adenine + alpha-D-Ribose 1-phosphate (R01561, EC 2.4.2.1). Catalysed by purine-nucleoside phosphorylase: deoD; purine-nucleoside/S-methyl-5'-thioadenosine phosphorylase / adenosine deaminase: CUU95_09065.
* AMP <=> Adenine. AMP + Diphosphate <=> Adenine + 5-Phospho-alpha-D-ribose 1-diphosphate (R00190, EC 2.4.2.7). Catalysed by adenine phosphoribosyltransferase: CUU95_16195.
* ATP <=> AMP. ATP + H2O <=> AMP + Diphosphate (R00087, EC 3.6.1.9). Catalysed by nucleoside triphosphate diphosphatase: CUU95_13970.
* 3',5'-Cyclic AMP <=> AMP. 3',5'-Cyclic AMP + H2O <=> AMP (R00191, EC 3.1.4.53). Catalysed by 3',5'-cyclic-AMP phosphodiesterase: CUU95_13005.
* dATP <=> dADP. dATP + Pyruvate <=> dADP + Phosphoenolpyruvate (R01138, EC 2.7.1.40). Catalysed by pyruvate kinase: pyk.
* dADP <=> dAMP. ATP + dAMP <=> ADP + dADP (R01547, EC 2.7.4.3). Catalysed by adenylate kinase: CUU95_09860.
* dAMP <=> Deoxyadenosine. dAMP + H2O <=> Deoxyadenosine + Orthophosphate (R02088, EC 3.1.3.5). Catalysed by 5'/3'-nucleotidase: CUU95_10505.
* Deoxyadenosine <=> Adenine. Deoxyadenosine + Orthophosphate <=> Adenine + 2-Deoxy-D-ribose 1-phosphate (R02557, EC 2.4.2.1). Catalysed by purine-nucleoside phosphorylase: deoD.
* L-Methionine <=> L-Methionine S-oxide. L-Methionine + Thioredoxin disulfide + H2O <=> L-Methionine S-oxide + Thioredoxin (R02025, EC 1.8.4.14). Catalysed by L-methionine (R)-S-oxide reductase: CUU95_16225.
* Cob(I)yrinate a,c diamide <=> Adenosyl cobyrinate a,c diamide. Cob(I)yrinate a,c diamide + ATP <=> Adenosyl cobyrinate a,c diamide + Triphosphate (R05220, EC 2.5.1.17). Catalysed by cob(I)alamin adenosyltransferase: cobO.
* 1-(5'-Phosphoribosyl)-5-amino-4-imidazolecarboxamide <=> 5-Amino-4-imidazolecarboxyamide. 1-(5'-Phosphoribosyl)-5-amino-4-imidazolecarboxamide + Diphosphate <=> 5-Amino-4-imidazolecarboxyamide + 5-Phospho-alpha-D-ribose 1-diphosphate (R04378, EC 2.4.2.7). Catalysed by adenine phosphoribosyltransferase: CUU95_16195.
* Hypoxanthine <=> Adenine. Adenine + H2O <=> Hypoxanthine + Ammonia (R01244, EC 3.5.4.2). Catalysed by adenine deaminase: CUU95_15995.
* Hypoxanthine <=> Deoxyinosine. Deoxyinosine + Orthophosphate <=> Hypoxanthine + 2-Deoxy-D-ribose 1-phosphate (R02748, EC 2.4.2.1). Catalysed by purine-nucleoside phosphorylase: deoD.
* IMP <=> Hypoxanthine. IMP + Diphosphate <=> Hypoxanthine + 5-Phospho-alpha-D-ribose 1-diphosphate (R01132, EC 2.4.2.8). Catalysed by hypoxanthine phosphoribosyltransferase: CUU95_16120.
* Dimethylallyl diphosphate <=> tRNA containing 6-isopentenyladenosine. Dimethylallyl diphosphate + tRNA adenine <=> Diphosphate + tRNA containing 6-isopentenyladenosine (R01122, EC 2.5.1.75). Catalysed by tRNA dimethylallyltransferase: CUU95_13195.
* 3-Methyl-2-oxobutanoic acid <=> L-Valine. L-Valine + Pyruvate <=> 3-Methyl-2-oxobutanoic acid + L-Alanine (R01215, EC 2.6.1.66). Catalysed by alanine-synthesizing transaminase: CUU95_00635.
* 3-Methyl-2-oxobutanoic acid <=> [Dihydrolipoyllysine-residue (2-methylpropanoyl)transferase] S-(2-methylpropanoyl)dihydrolipoyllysine. 3-Methyl-2-oxobutanoic acid + Enzyme N6-(lipoyl)lysine <=> [Dihydrolipoyllysine-residue (2-methylpropanoyl)transferase] S-(2-methylpropanoyl)dihydrolipoyllysine + CO2 (R01701, EC 1.2.4.4). Catalysed by 2-oxoisovalerate dehydrogenase E1 component subunit alpha: CUU95_15750; 2-oxoisovalerate dehydrogenase E1 component subunit beta: CUU95_15745.
* 2-Oxobutanoate <=> 2-(alpha-Hydroxypropyl)thiamine diphosphate. 2-Oxobutanoate + Thiamin diphosphate <=> 2-(alpha-Hydroxypropyl)thiamine diphosphate + CO2 (R10996, EC 1.2.4.4). Catalysed by 2-oxoisovalerate dehydrogenase E1 component subunit alpha: CUU95_15750; 2-oxoisovalerate dehydrogenase E1 component subunit beta: CUU95_15745.
* 2-(alpha-Hydroxypropyl)thiamine diphosphate <=> Enzyme N6-(S-propyldihydrolipoyl)lysine. 2-(alpha-Hydroxypropyl)thiamine diphosphate + Enzyme N6-(lipoyl)lysine <=> Enzyme N6-(S-propyldihydrolipoyl)lysine + Thiamin diphosphate (R10997, EC 1.2.4.4). Catalysed by 2-oxoisovalerate dehydrogenase E1 component subunit alpha: CUU95_15750; 2-oxoisovalerate dehydrogenase E1 component subunit beta: CUU95_15745.
* (S)-3-Methyl-2-oxopentanoic acid <=> [Dihydrolipoyllysine-residue (2-methylpropanoyl)transferase] S-(2-methylbutanoyl)dihydrolipoyllysine. (S)-3-Methyl-2-oxopentanoic acid + Enzyme N6-(lipoyl)lysine <=> [Dihydrolipoyllysine-residue (2-methylpropanoyl)transferase] S-(2-methylbutanoyl)dihydrolipoyllysine + CO2 (R04225, EC 1.2.4.4). Catalysed by 2-oxoisovalerate dehydrogenase E1 component subunit alpha: CUU95_15750; 2-oxoisovalerate dehydrogenase E1 component subunit beta: CUU95_15745.
* (S)-2-Methylbutanoyl-CoA <=> [Dihydrolipoyllysine-residue (2-methylpropanoyl)transferase] S-(2-methylbutanoyl)dihydrolipoyllysine. (S)-2-Methylbutanoyl-CoA + Enzyme N6-(dihydrolipoyl)lysine <=> CoA + [Dihydrolipoyllysine-residue (2-methylpropanoyl)transferase] S-(2-methylbutanoyl)dihydrolipoyllysine (R03174, EC 2.3.1.168). Catalysed by 2-oxoisovalerate dehydrogenase E2 component (dihydrolipoyl transacylase): CUU95_15740.
* D-Fructose <=> D-Fructose 6-phosphate. ATP + D-Fructose <=> ADP + D-Fructose 6-phosphate (R00760, EC 2.7.1.4). Catalysed by fructokinase: CUU95_17150.
* D-Fructose 1-phosphate <=> Glycerone phosphate. D-Fructose 1-phosphate <=> Glycerone phosphate + D-Glyceraldehyde (R02568, EC 4.1.2.13). Catalysed by fructose-bisphosphate aldolase, class II: CUU95_05635.
* D-Fructose 1-phosphate <=> D-Fructose 1,6-bisphosphate. ATP + D-Fructose 1-phosphate <=> ADP + D-Fructose 1,6-bisphosphate (R13203, EC 2.7.1.56). Catalysed by 1-phosphofructokinase: pfkB (CUU95_17330).
* D-Fructose <=> D-Fructose 1-phosphate. Protein N(pi)-phospho-L-histidine + D-Fructose <=> Protein histidine + D-Fructose 1-phosphate (R03232, EC 2.7.1.202). Catalysed by fructose PTS system EIIBC or EIIC component: CUU95_17335.
* beta-D-Glucose <=> beta-D-Glucose 6-phosphate. ATP + beta-D-Glucose <=> ADP + beta-D-Glucose 6-phosphate (R01600, EC 2.7.1.2). Catalysed by glucokinase: glk.
* CTP <=> CMP. CTP + H2O <=> CMP + Diphosphate (R00515, EC 3.6.1.9, 3.6.1.-). Catalysed by nucleoside triphosphate diphosphatase: CUU95_13970; nucleoside triphosphate pyrophosphatase: CUU95_13320.
* CMP <=> Cytosine. CMP + H2O <=> Cytosine + D-Ribose 5-phosphate (R00510, EC 3.2.2.10). Catalysed by pyrimidine/purine-5'-nucleotide nucleosidase: CUU95_14995.
* CMP <=> Cytidine. CMP + H2O <=> Cytidine + Orthophosphate (R00511, EC 3.1.3.5). Catalysed by 5'/3'-nucleotidase: CUU95_10505.
* Cytidine <=> Uridine. Cytidine + H2O <=> Uridine + Ammonia (R01878, EC 3.5.4.5). Catalysed by cytidine deaminase: cdd (CUU95_01535).
* Uracil <=> Cytosine. Cytosine + H2O <=> Uracil + Ammonia (R00974, EC 3.5.4.1). Catalysed by cytosine/creatinine deaminase: CUU95_08535.
* CDP <=> CMP. ATP + CMP <=> ADP + CDP (R00512, EC 2.7.4.25). Catalysed by CMP/dCMP kinase: CUU95_14880.
* dCTP <=> dUTP. dCTP + H2O <=> dUTP + Ammonia (R02325, EC 3.5.4.13). Catalysed by dCTP deaminase: CUU95_16275.
* dUDP <=> dUMP. ATP + dUMP <=> ADP + dUDP (R02098, EC 2.7.4.9). Catalysed by dTMP kinase: CUU95_13760.
* Glutaconyl-1-CoA <=> Crotonoyl-CoA. Glutaconyl-1-CoA <=> Crotonoyl-CoA + CO2 (R03028, EC 1.3.8.6, 7.2.4.5). Catalysed by carboxybiotin decarboxylase: CUU95_02350.
* L-Serine <=> D-Serine (R00589, EC 5.1.1.10). Catalysed by amino-acid racemase: CUU95_01155; amino-acid racemase: alr.
* L-Serine <=> Dehydroalanine. L-Serine <=> Dehydroalanine + H2O (R00590, EC 4.3.1.17). Catalysed by L-serine dehydratase: CUU95_03855, CUU95_10640.
* L-Serine <=> 5,10-Methylenetetrahydromethanopterin. L-Serine + 5,6,7,8-Tetrahydromethanopterin <=> 5,10-Methylenetetrahydromethanopterin + Glycine + H2O (R09099, EC 2.1.2.1). Catalysed by glycine hydroxymethyltransferase: glyA.
* D-Glycerate <=> 2-Hydroxy-3-oxopropanoate. D-Glycerate + NAD+ <=> 2-Hydroxy-3-oxopropanoate + NADH + H+ (R01745, EC 1.1.1.60). Catalysed by 2-hydroxy-3-oxopropionate reductase: CUU95_17405.
* D-Glycerate <=> 2-Hydroxy-3-oxopropanoate. D-Glycerate + NADP+ <=> 2-Hydroxy-3-oxopropanoate + NADPH + H+ (R01747, EC 1.1.1.60). Catalysed by 2-hydroxy-3-oxopropionate reductase: CUU95_17405.
* N-Acetyl-D-glucosamine <=> N-Acetyl-alpha-D-glucosamine 1-phosphate. N-Acetyl-D-glucosamine + ATP <=> N-Acetyl-alpha-D-glucosamine 1-phosphate + ADP (R08968, EC 2.7.1.162, 2.7.1.-). Catalysed by N-acetylmuramate 1-kinase: CUU95_10555.
* Chitobiose <=> N-Acetyl-D-glucosamine. Chitobiose + H2O <=> 2 N-Acetyl-D-glucosamine (R00022, EC 3.2.1.52). Catalysed by beta-N-acetylhexosaminidase: CUU95_16125; hexosaminidase: CUU95_00870.
* Uroporphyrinogen I <=> Coproporphyrinogen I. Uroporphyrinogen I <=> Coproporphyrinogen I + 4 CO2 (R04972, EC 4.1.1.37). Catalysed by uroporphyrinogen decarboxylase: CUU95_06890.
* Protoporphyrin <=> Magnesium protoporphyrin. ATP + Protoporphyrin + Magnesium cation + H2O <=> ADP + Orthophosphate + Magnesium protoporphyrin + 2 H+ (R03877, EC 6.6.1.1). Catalysed by magnesium chelatase subunit D: CUU95_17045.
* Heme <=> Heme O. Heme + H2O + trans,trans-Farnesyl diphosphate <=> Heme O + Diphosphate (R07411, EC 2.5.1.141). Catalysed by heme o synthase: CUU95_01475.
* Hydroxyproline <=> L-1-Pyrroline-3-hydroxy-5-carboxylate. Hydroxyproline + NAD+ <=> L-1-Pyrroline-3-hydroxy-5-carboxylate + NADH + H+ (R03291, EC 1.5.1.2). Catalysed by pyrroline-5-carboxylate reductase: CUU95_04085.
* Hydroxyproline <=> L-1-Pyrroline-3-hydroxy-5-carboxylate. Hydroxyproline + NADP+ <=> L-1-Pyrroline-3-hydroxy-5-carboxylate + NADPH + H+ (R03293, EC 1.5.1.2). Catalysed by pyrroline-5-carboxylate reductase: CUU95_04085.
* alpha-D-Ribose 1-phosphate <=> D-Ribose 5-phosphate (R01057, EC 5.4.2.2, 5.4.2.7). Catalysed by phosphoglucomutase: CUU95_12700; phosphopentomutase: CUU95_01525; phosphomannomutase / phosphoglucomutase: CUU95_03495.
* UMP <=> UTP. UTP + H2O <=> UMP + Diphosphate (R00662, EC 3.6.1.9, 3.6.1.-). Catalysed by nucleoside triphosphate diphosphatase: CUU95_13970; nucleoside triphosphate pyrophosphatase: CUU95_13320.
* UMP <=> Uridine. UMP + H2O <=> Uridine + Orthophosphate (R00963, EC 3.1.3.5). Catalysed by 5'/3'-nucleotidase: CUU95_10505.
* UMP <=> Uracil. UMP + Diphosphate <=> Uracil + 5-Phospho-alpha-D-ribose 1-diphosphate (R00966, EC 2.4.2.9). Catalysed by uracil phosphoribosyltransferase: CUU95_16180.
* UMP <=> Uracil. UMP + H2O <=> Uracil + D-Ribose 5-phosphate (R12955, EC 3.2.2.10). Catalysed by pyrimidine/purine-5'-nucleotide nucleosidase: CUU95_14995.
